Cardiolipin Biosynthesis CL(20:4(5Z,8Z,11Z,14Z)/20:4(5Z,8Z,11Z,14Z)/22:5(4Z,7Z,10Z,13Z,16Z)/22:5(4Z,7Z,10Z,13Z,16Z)) (SMP0095185, PW096206)

Organism: Rattus norvegicus
Category: Metabolite Pathway / Metabolic

Reactions
1. NADH + Dihydroxyacetone phosphate + Hydrogen Ion => NAD + Glycerol 3-phosphate; enzyme: Glycerol-3-phosphate dehydrogenase [NAD(+)], cytoplasmic (Gpd1l)
2. Arachidonyl-CoA + Glycerol 3-phosphate => Coenzyme A + LPA(20:4(5Z,8Z,11Z,14Z)/0:0); enzyme: Glycerol-3-phosphate acyltransferase 2, mitochondrial (Gpat2)
3. LPA(20:4(5Z,8Z,11Z,14Z)/0:0) + Arachidonyl-CoA => Coenzyme A + PA(20:4(5Z,8Z,11Z,14Z)/20:4(5Z,8Z,11Z,14Z)); enzyme: 1-acylglycerol-3-phosphate O-acyltransferase 1
4. Transport: PA(20:4(5Z,8Z,11Z,14Z)/20:4(5Z,8Z,11Z,14Z)) [Mitochondrial Outer Membrane] => PA(20:4(5Z,8Z,11Z,14Z)/20:4(5Z,8Z,11Z,14Z)) [Mitochondrial Inner Membrane]
5. Cytidine triphosphate + PA(20:4(5Z,8Z,11Z,14Z)/20:4(5Z,8Z,11Z,14Z)) => Pyrophosphate + CDP-DG(20:4(5Z,8Z,11Z,14Z)/20:4(5Z,8Z,11Z,14Z)); enzyme: Phosphatidate cytidylyltransferase (Cds2); EC 2.7.7.41
6. CDP-DG(20:4(5Z,8Z,11Z,14Z)/20:4(5Z,8Z,11Z,14Z)) + Glycerol 3-phosphate => Cytidine monophosphate + PGP(20:4(5Z,8Z,11Z,14Z)/20:4(5Z,8Z,11Z,14Z)); enzyme: CDP-diacylglycerol--glycerol-3-phosphate 3-phosphatidyltransferase (Pgs1); EC 2.7.8.5
7. Water + PGP(20:4(5Z,8Z,11Z,14Z)/20:4(5Z,8Z,11Z,14Z)) => Phosphate + PG(20:4(5Z,8Z,11Z,14Z)/20:4(5Z,8Z,11Z,14Z)); enzyme: Phosphatidylglycerophosphatase and protein-tyrosine phosphatase 1 (Ptpmt1)
8. CDP-DG(22:5(4Z,7Z,10Z,13Z,16Z)/22:5(4Z,7Z,10Z,13Z,16Z)) + PG(20:4(5Z,8Z,11Z,14Z)/20:4(5Z,8Z,11Z,14Z)) => Cytidine monophosphate + CL(20:4(5Z,8Z,11Z,14Z)/20:4(5Z,8Z,11Z,14Z)/22:5(4Z,7Z,10Z,13Z,16Z)/22:5(4Z,7Z,10Z,13Z,16Z)); enzyme: Cardiolipin synthase (CMP-forming) (Crls1)

Linked pathways
Glycolysis via Dihydroxyacetone phosphate

Proteins
Phosphatidate cytidylyltransferase (Cds2, G3V8W2); Phosphatidylglycerophosphatase and protein-tyrosine phosphatase 1 (Ptpmt1, G3V7B6); CDP-diacylglycerol--glycerol-3-phosphate 3-phosphatidyltransferase (Pgs1, D4A5W8); Cardiolipin synthase (CMP-forming) (Crls1, Q5U2V5); Glycerol-3-phosphate dehydrogenase [NAD(+)] (Gpd1l, D3ZAP9); Glycerol-3-phosphate acyltransferase 2, mitochondrial (Gpat2, D3ZI76); 1-acylglycerol-3-phosphate O-acyltransferase 1

Metabolites
Arachidonyl-CoA; CDP-DG(20:4(5Z,8Z,11Z,14Z)/20:4(5Z,8Z,11Z,14Z)); CDP-DG(22:5(4Z,7Z,10Z,13Z,16Z)/22:5(4Z,7Z,10Z,13Z,16Z)); CL(20:4(5Z,8Z,11Z,14Z)/20:4(5Z,8Z,11Z,14Z)/22:5(4Z,7Z,10Z,13Z,16Z)/22:5(4Z,7Z,10Z,13Z,16Z)); Coenzyme A; Cytidine monophosphate; Cytidine triphosphate; Dihydroxyacetone phosphate; Glycerol 3-phosphate; Hydrogen Ion; LPA(20:4(5Z,8Z,11Z,14Z)/0:0); NAD; NADH; PA(20:4(5Z,8Z,11Z,14Z)/20:4(5Z,8Z,11Z,14Z)); PG(20:4(5Z,8Z,11Z,14Z)/20:4(5Z,8Z,11Z,14Z)); PGP(20:4(5Z,8Z,11Z,14Z)/20:4(5Z,8Z,11Z,14Z)); Phosphate; Pyrophosphate; Water

Description
Cardiolipin (CL) is an important component of the inner mitochondrial membrane where it constitutes about 20% of the total lipid composition. It is essential for the optimal function of numerous enzymes that are involved in mitochondrial energy metabolism (Wikipedia). Cardiolipin biosynthesis occurs mainly in the mitochondria, but there also exists an alternative synthesis route for CDP-diacylglycerol that takes place in the endoplasmic reticulum. This second route may supplement this pathway. All membrane-localized enzymes are coloured dark green in the image. First, dihydroxyacetone phosphate (or glycerone phosphate) from glycolysis is used by the cytosolic enzyme glycerol-3-phosphate dehydrogenase [NAD(+)] to synthesize sn-glycerol 3-phosphate. Second, the mitochondrial outer membrane enzyme glycerol-3-phosphate acyltransferase esterifies an acyl-group to the sn-1 position of sn-glycerol 3-phosphate to form 1-acyl-sn-glycerol 3-phosphate (lysophosphatidic acid or LPA). Third, the enzyme 1-acyl-sn-glycerol-3-phosphate acyltransferase converts LPA into phosphatidic acid (PA or 1,2-diacyl-sn-glycerol 3-phosphate) by esterifying an acyl-group to the sn-2 position of the glycerol backbone. PA is then transferred to the inner mitochondrial membrane to continue cardiolipin synthesis. Fourth, magnesium-dependent phosphatidate cytidylyltransferase catalyzes the conversion of PA into CDP-diacylglycerol. Fifth, CDP-diacylglycerol--glycerol-3-phosphate 3-phosphatidyltransferase synthesizes phosphatidylglycerophosphate (PGP). Sixth, phosphatidylglycerophosphatase and protein-tyrosine phosphatase dephosphorylates PGP to form phosphatidylglycerol (PG). Last, cardiolipin synthase catalyzes the synthesis of cardiolipin by transferring a phosphatidyl group from a second CDP-diacylglycerol to PG. It requires a divalent metal cation cofactor.

References
PMID 15057822, PMID 22673903, PMID 15489334, PMID 15632090